One subsystem of reconA (resendislab/Modeling_Heterogeneity_Cancer_Metabolism_MICOM), a genome-scale metabolic model of Homo sapiens: 49 reactions and 8 genes.

1. fatty acyl-CoA desaturase (n-C18:2CoA -> n-C18:3CoA), EC 1.14.19.1
   dioxygen + H+ + NADH(2-) + alpha-linolenoyl-CoA => 2 H2O + NAD(1-) + (6Z,9Z,12Z,15Z)-octadecatetraenoyl-CoA(4-)  (cytoplasm)
   Genes: FADS2
   Note: for homo sapiens, noted to actually be NADH-cyt b5, using NADH at present NJ

2. fatty acyl-CoA desaturase (n-C18:2CoA -> n-C18:3CoA), EC 1.14.99.25
   dioxygen + H+ + NADH(2-) + linoleoyl-CoA => 2 H2O + NAD(1-) + gamma-linolenoyl-CoA(4-)  (cytoplasm)
   Genes: FADS1 or FADS2
   Note: for homo sapiens, noted to actually be NADH-cyt b5, using NADH at present NJ

3. fatty-acyl-CoA elongation (n-C18:3CoA), EC 2.3.1.86
   dioxygen + 5 H+ + 4 NADPH(4-) + malonyl-CoA(5-) + gamma-linolenoyl-CoA(4-) => 3 H2O + 4 NADP(3-) + CO2 + coenzyme A(4-) + all-cis-icosa-8,11,14-trienoyl-CoA  (cytoplasm)
   Genes: ELOVL4 or ELOVL2 or ELOVL6 or ELOVL5
   Evidence: PMID 11138005, 15189125
   Note: fatty acid elongation step NJ

4. RE3245
   H2O + oleoyl-CoA(4-) <=> H+ + coenzyme A(4-) + oleate  (cytoplasm)
   Note: IT - fixed proton

5. fatty acyl-CoA desaturase (n-C20:3CoA -> n-C20:4CoA), EC 1.14.19.1
   dioxygen + H+ + NADH(2-) + all-cis-icosa-8,11,14-trienoyl-CoA => 2 H2O + NAD(1-) + arachidonoyl-CoA(4-)  (cytoplasm)
   Genes: FADS1
   Note: for homo sapiens, noted to actually be NADH-cyt b5, using NADH at present NJ

6. fatty-acyl-CoA elongation (n-C20:4CoA), EC 2.3.1.86
   dioxygen + 5 H+ + 4 NADPH(4-) + malonyl-CoA(5-) + arachidonoyl-CoA(4-) => 3 H2O + 4 NADP(3-) + CO2 + coenzyme A(4-) + (7Z,10Z,13Z,16Z)-docosatetraenoyl-CoA(4-)  (cytoplasm)
   Genes: ELOVL4 or ELOVL2 or ELOVL6 or ELOVL5
   Evidence: PMID 11138005, 15189125
   Note: fatty acid elongation step NJ

7. Butyryl-[acyl-carrier protein]:malonyl-CoA C-acyltransferase(decarboxylating, oxoacyl- and enoyl-reducing and thioester-hydrolysing) Fatty acid biosynthesis EC:2.1.3.85
   NADP(3-) + Butyryl-[acp] <=> H+ + NADPH(4-) + But-2-enoyl-ACP  (cytoplasm)
   Genes: FASN

8. (3R)-3-Hydroxybutanoyl-[acyl-carrier-protein] hydro-lyase Fatty acid biosynthesis EC:2.3.1.85
   (R)-3-Hydroxybutanoyl-ACP <=> H2O + But-2-enoyl-ACP  (cytoplasm)
   Genes: FASN
   Evidence: PMID 6137188, 8962082

9. fatty acyl-CoA synthase (n-C10:0CoA), EC 2.3.1.86
   3 H+ + 2 NADPH(4-) + malonyl-CoA(5-) + octanoyl-CoA(4-) => H2O + 2 NADP(3-) + CO2 + coenzyme A(4-) + decanoyl-CoA(4-)  (cytoplasm)
   Genes: (ELOVL2 and ELOVL6 and ELOVL5 and FASN) or FASN
   Evidence: PMID 11756679, 15507492, 2669958

10. fatty-acyl-CoA synthase (n-C12:0CoA), EC 2.3.1.86
   3 H+ + 2 NADPH(4-) + malonyl-CoA(5-) + decanoyl-CoA(4-) => H2O + 2 NADP(3-) + CO2 + coenzyme A(4-) + lauroyl-CoA(4-)  (cytoplasm)
   Genes: (ELOVL2 and ELOVL6 and ELOVL5 and FASN) or FASN
   Evidence: PMID 11756679, 15507492

11. fatty-acyl-CoA synthase (n-C14:0CoA), EC 2.3.1.86
   3 H+ + 2 NADPH(4-) + malonyl-CoA(5-) + lauroyl-CoA(4-) => H2O + 2 NADP(3-) + CO2 + coenzyme A(4-) + myristoyl-CoA(4-)  (cytoplasm)
   Genes: (ELOVL2 and ELOVL6 and ELOVL5 and FASN) or FASN
   Evidence: PMID 11756679, 15507492, 2669958

12. (3R)-3-Hydroxybutanoyl-[acyl-carrier protein]:NADP+ oxidoreductase Fatty acid biosynthesis EC:2.3.1.85
   NADP(3-) + (R)-3-Hydroxybutanoyl-ACP <=> H+ + NADPH(4-) + Acetoacetyl-ACP  (cytoplasm)
   Genes: FASN
   Evidence: PMID 11750882, 4452359, 6137188, 7567999, 7834997, 8962082

13. Acyl-[acyl-carrier-protein]:malonyl-[acyl-carrier-protein] C-acyltransferase (decarboxylating) Fatty acid biosynthesis EC:2.3.1.85
   acetyl-[acyl-carrier protein] + carboxyacetyl-[acyl-carrier protein] <=> CO2 + acyl-carrier protein + Acetoacetyl-ACP  (cytoplasm)
   Genes: FASN
   Evidence: PMID 11750882, 4452359, 6137188, 7567999, 7834997, 8962082

14. dodecanoyl-[acyl-carrier-protein]:malonyl-[acyl-carrier-protein] C-acyltransferase (decarboxylating) Fatty acid biosynthesis EC:2.3.1.85
   Dodecanoyl-[acyl-carrier protein] + carboxyacetyl-[acyl-carrier protein] <=> CO2 + acyl-carrier protein + 3-Oxotetradecanoyl-ACP  (cytoplasm)
   Genes: FASN
   Evidence: PMID 11750882, 4452359, 6137188, 7567999, 7834997, 8962082

15. butyryl-[acyl-carrier protein]:malonyl-[acyl-carrier-protein] C-acyltransferase (decarboxylating) Fatty acid biosynthesis EC:2.3.1.85
   carboxyacetyl-[acyl-carrier protein] + Butyryl-[acp] <=> CO2 + acyl-carrier protein + 3-Oxohexanoyl-ACP  (cytoplasm)
   Genes: FASN
   Evidence: PMID 11750882, 4452359, 6137188, 7567999, 7834997, 8962082

16. hexanoyl-[acyl-carrier protein]:malonyl-[acyl-carrier-protein] C-acyltransferase (decarboxylating) Fatty acid biosynthesis EC:2.3.1.85
   carboxyacetyl-[acyl-carrier protein] + Hexanoyl-[acp] <=> CO2 + acyl-carrier protein + 3-Oxooctanoyl-ACP  (cytoplasm)
   Genes: FASN
   Evidence: PMID 11750882, 4452359, 6137188, 7567999, 7834997, 8962082

17. Octanoyl-[acyl-carrier protein]:malonyl-[acyl-carrier-protein] C-acyltransferase (decarboxylating) Fatty acid biosynthesis EC:2.3.1.85
   carboxyacetyl-[acyl-carrier protein] + octanoyl-[acyl-carrier protein] <=> CO2 + acyl-carrier protein + 3-Oxodecanoyl-ACP  (cytoplasm)
   Genes: FASN
   Evidence: PMID 11750882, 4452359, 6137188, 7567999, 7834997, 8962082

18. Decanoyl-[acyl-carrier protein]:malonyl-[acyl-carrier-protein] C-acyltransferase (decarboxylating) Fatty acid biosynthesis EC:2.3.1.85
   carboxyacetyl-[acyl-carrier protein] + decanoyl-[acyl-carrier protein] <=> CO2 + acyl-carrier protein + 3-Oxododecanoyl-ACP  (cytoplasm)
   Genes: FASN
   Evidence: PMID 11750882, 4452359, 6137188, 7567999, 7834997, 8962082

19. Tetradecanoyl-[acyl-carrier protein]:malonyl-[acyl-carrier-protein] C-acyltransferase (decarboxylating) Fatty acid biosynthesis EC:2.3.1.85
   myristoyl-[acyl-carrier protein] + carboxyacetyl-[acyl-carrier protein] <=> CO2 + acyl-carrier protein + 3-Oxohexadecanoyl-ACP  (cytoplasm)
   Genes: FASN
   Evidence: PMID 11750882, 4452359, 6137188, 7567999, 7834997, 8962082

20. (3R)-3-Hydroxypalmitoyl-[acyl-carrier-protein]:NADP+ oxidoreductase Fatty acid biosynthesis EC:2.3.1.85
   NADP(3-) + (R)-3-Hydroxypalmitoyl-ACP <=> H+ + NADPH(4-) + 3-Oxohexadecanoyl-ACP  (cytoplasm)
   Genes: FASN
   Evidence: PMID 11750882, 4452359, 6137188, 7567999, 7834997, 8962082

21. fatty-acyl-CoA synthase (n-C16:0CoA), EC 2.3.1.86
   3 H+ + 2 NADPH(4-) + malonyl-CoA(5-) + myristoyl-CoA(4-) => H2O + 2 NADP(3-) + CO2 + coenzyme A(4-) + palmitoyl-CoA(4-)  (cytoplasm)
   Genes: (ELOVL2 and ELOVL6 and ELOVL5 and FASN) or FASN
   Evidence: PMID 11756679, 15507492, 2669958

22. (3R)-3-Hydroxydecanoyl-[acyl-carrier-protein]:NADP+ oxidoreductase Fatty acid biosynthesis EC:2.3.1.85
   NADP(3-) + (R)-3-Hydroxydecanoyl-ACP <=> H+ + NADPH(4-) + 3-Oxodecanoyl-ACP  (cytoplasm)
   Genes: FASN
   Evidence: PMID 11750882, 4452359, 6137188, 7567999, 7834997, 8962082

23. fatty-acyl-CoA synthase (n-C18:0CoA), EC 2.3.1.86
   3 H+ + 2 NADPH(4-) + malonyl-CoA(5-) + palmitoyl-CoA(4-) => H2O + 2 NADP(3-) + CO2 + coenzyme A(4-) + stearoyl-CoA(4-)  (cytoplasm)
   Genes: (ELOVL2 and ELOVL6 and ELOVL5 and FASN) or FASN
   Evidence: PMID 11756679, 15507492, 2669958

24. (3R)-3-Hydroxyoctanoyl-[acyl-carrier-protein]:NADP+ oxidoreductase Fatty acid biosynthesis EC:2.3.1.85
   NADP(3-) + (R)-3-Hydroxyoctanoyl-ACP <=> H+ + NADPH(4-) + 3-Oxooctanoyl-ACP  (cytoplasm)
   Genes: FASN
   Evidence: PMID 11750882, 4452359, 6137188, 7567999, 7834997, 8962082

25. fatty acyl-CoA synthase (n-C8:0CoA), lumped reaction, EC 2.3.1.86
   9 H+ + 6 NADPH(4-) + acetyl-CoA(4-) + 3 malonyl-CoA(5-) => 3 H2O + 6 NADP(3-) + 3 CO2 + 3 coenzyme A(4-) + octanoyl-CoA(4-)  (cytoplasm)
   Genes: FASN
   Evidence: PMID 11756679, 15507492, 2669958

26. Dodecanoyl-[acyl-carrier protein]: malonyl-CoA C-acyltransferase(decarboxylating, oxoacyl- and enoyl-reducing and thioester-hydrolysing) Fatty acid biosynthesis EC:2.3.1.85
   NADP(3-) + Dodecanoyl-[acyl-carrier protein] <=> H+ + NADPH(4-) + (2E)-Dodecenoyl-ACP  (cytoplasm)
   Genes: FASN
   Evidence: PMID 7567999

27. (3R)-3-Hydroxybutanoyl-[acyl-carrier-protein] hydro-lyase Fatty acid biosynthesis EC:2.3.1.85
   D-3-Hydroxydodecanoyl-ACP <=> H2O + (2E)-Dodecenoyl-ACP  (cytoplasm)
   Genes: FASN
   Evidence: PMID 7567999

28. (3R)-3-Hydroxyhexanoyl-[acyl-carrier-protein]:NADP+ oxidoreductase Fatty acid biosynthesis EC:2.3.1.85
   NADP(3-) + D-3-Hydroxyhexanoyl-ACP <=> H+ + NADPH(4-) + 3-Oxohexanoyl-ACP  (cytoplasm)
   Genes: FASN
   Evidence: PMID 11750882, 4452359, 6137188, 7567999, 7834997, 8962082

29. Hexanoyl-[acyl-carrier protein]:oxoacyl- and enoyl-reducing and thioester-hydrolysing) Fatty acid biosynthesis EC:2.3.1.85
   NADP(3-) + Hexanoyl-[acp] <=> H+ + NADPH(4-) + (2E)-Hexenoyl-ACP  (cytoplasm)
   Genes: FASN
   Evidence: PMID 7567999

30. (3R)-3-Hydroxybutanoyl-[acyl-carrier-protein] hydro-lyase Fatty acid biosynthesis EC:2.3.1.85
   D-3-Hydroxyhexanoyl-ACP <=> H2O + (2E)-Hexenoyl-ACP  (cytoplasm)
   Genes: FASN
   Evidence: PMID 7567999

31. Octanoyl-[acyl-carrier protein]:malonyl-CoA C-acyltransferase(decarboxylating, oxoacyl- and enoyl-reducing and thioester-hydrolysing) Fatty acid biosynthesis EC:2.3.1.85
   NADP(3-) + octanoyl-[acyl-carrier protein] <=> H+ + NADPH(4-) + (2E)-Octenoyl-ACP  (cytoplasm)
   Genes: FASN
   Evidence: PMID 7567999

32. (3R)-3-Hydroxybutanoyl-[acyl-carrier-protein] hydro-lyase; (3R)-3-Hydroxyoctanoyl-[acyl-carrier-protein] hydro-lyase Fatty acid biosynthesis EC:2.3.1.85
   (R)-3-Hydroxyoctanoyl-ACP <=> H2O + (2E)-Octenoyl-ACP  (cytoplasm)
   Genes: FASN
   Evidence: PMID 7567999

33. Decanoyl-[acyl-carrier protein]:malonyl-CoA C-acyltransferase(decarboxylating, oxoacyl- and enoyl-reducing and thioester-hydrolysing) Fatty acid biosynthesis EC:2.3.1.85
   NADP(3-) + decanoyl-[acyl-carrier protein] <=> H+ + NADPH(4-) + (2E)-Decenoyl-ACP  (cytoplasm)
   Genes: FASN
   Evidence: PMID 7567999

34. (3R)-3-Hydroxybutanoyl-[acyl-carrier-protein] hydro-lyase Fatty acid biosynthesis EC:2.3.1.85
   (R)-3-Hydroxydecanoyl-ACP <=> H2O + (2E)-Decenoyl-ACP  (cytoplasm)
   Genes: FASN
   Evidence: PMID 7567999

35. (3R)-3-Hydroxydodecanoyl-[acyl-carrier-protein]:NADP+ oxidoreductase Fatty acid biosynthesis EC:2.3.1.85
   NADP(3-) + D-3-Hydroxydodecanoyl-ACP <=> H+ + NADPH(4-) + 3-Oxododecanoyl-ACP  (cytoplasm)
   Genes: FASN
   Evidence: PMID 11750882, 4452359, 6137188, 7567999, 7834997, 8962082

36. Hexadecanoyl-[acyl-carrier protein:malonyl-CoA C-acyltransferase(decarboxylating, oxoacyl- and enoyl-reducing and thioester-hydrolysing) Fatty acid biosynthesis EC:2.3.1.85
   NADP(3-) + palmitoyl-[acyl-carrier protein] <=> H+ + NADPH(4-) + trans-Hexadec-2-enoyl-[acp]  (cytoplasm)
   Genes: FASN
   Evidence: PMID 7567999

37. (3R)-3-Hydroxypalmitoyl-[acyl-carrier-protein] hydro-lyase Fatty acid biosynthesis EC:2.3.1.85
   (R)-3-Hydroxypalmitoyl-ACP <=> H2O + trans-Hexadec-2-enoyl-[acp]  (cytoplasm)
   Genes: FASN
   Evidence: PMID 7567999

38. fatty acid synthase  Polyunsaturated fatty acid biosynthesis EC:2.3.1.85
   H+ + NADPH(4-) + (2E)-Octadecenoyl-ACP <=> NADP(3-) + Octadecanoyl-[acyl-carrier protein]  (cytoplasm)
   Genes: FASN
   Evidence: PMID 7567999

39. RE0583
   H+ + NADPH(4-) + trans-2-octadecenoyl-CoA => NADP(3-) + stearoyl-CoA(4-)  (cytoplasm)
   Evidence: PMID 10479480

40. stearoyl-CoA desaturase (n-C18:0CoA -> n-C18:1CoA), EC 1.14.19.1
   dioxygen + H+ + NADH(2-) + stearoyl-CoA(4-) => 2 H2O + NAD(1-) + oleoyl-CoA(4-)  (cytoplasm)
   Genes: SCD
   Evidence: PMID 14967823
   Note: for homo sapiens, noted to actually be NADH-cyt b5, using NADH at present NJ

41. fatty acyl-CoA desaturase (n-C18:1CoA -> n-C18:2CoA), EC 1.14.99.25
   dioxygen + H+ + NADH(2-) + oleoyl-CoA(4-) => 2 H2O + NAD(1-) + linoelaidyl coenzyme A  (cytoplasm)
   Genes: FADS2
   Note: for homo sapiens, noted to actually be NADH-cyt b5, using NADH at present NJ

42. stearoyl-CoA desaturase (n-C18:0CoA -> n-C18:1CoA), EC 1.14.19.1
   dioxygen + H+ + NADH(2-) + stearoyl-CoA(4-) => 2 H2O + NAD(1-) + (11E)-octadecenoyl-CoA(4-)  (cytoplasm)
   Genes: SCD
   Evidence: PMID 14967823
   Note: for homo sapiens, noted to actually be NADH-cyt b5, using NADH at present NJ

43. fatty acyl-CoA desaturase (n-C18:1CoA -> n-C18:2CoA), EC 1.14.19.1
   dioxygen + H+ + NADH(2-) + (11E)-octadecenoyl-CoA(4-) => 2 H2O + NAD(1-) + linoelaidyl coenzyme A  (cytoplasm)
   Genes: FADS2
   Note: for homo sapiens, noted to actually be NADH-cyt b5, using NADH at present NJ

44. stearoyl-CoA desaturase (n-C18:0CoA -> n-C18:1CoA), EC 1.14.19.1
   dioxygen + H+ + NADH(2-) + stearoyl-CoA(4-) => 2 H2O + NAD(1-) + trans-2-octadecenoyl-CoA  (cytoplasm)
   Genes: SCD
   Evidence: PMID 14967823
   Note: for homo sapiens, noted to actually be NADH-cyt b5, using NADH at present NJ

45. fatty acyl-CoA desaturase (n-C18:1CoA -> n-C18:2CoA), EC 1.14.99.25
   dioxygen + H+ + NADH(2-) + trans-2-octadecenoyl-CoA => 2 H2O + NAD(1-) + linoelaidyl coenzyme A  (cytoplasm)
   Genes: FADS2
   Note: for homo sapiens, noted to actually be NADH-cyt b5, using NADH at present NJ

46. palmitoyl-CoA desaturase (n-C16:0CoA -> n-C16:1CoA), EC 1.14.19.1
   dioxygen + H+ + NADH(2-) + palmitoyl-CoA(4-) => 2 H2O + NAD(1-) + (E)-hexadec-2-enoyl-CoA(4-)  (cytoplasm)
   Genes: SCD
   Evidence: PMID 14967823
   Note: for homo sapiens, noted to actually be NADH-cyt b5, using NADH at present NJ

47. fatty acyl-CoA desaturase (n-C22:4CoA -> n-C22:5CoA), EC 1.14.19.1
   H+ + NADH(2-) + dioxygen + (7Z,10Z,13Z,16Z)-docosatetraenoyl-CoA(4-) => NAD(1-) + 2 H2O + docosa-4,7,10,13,16-pentaenoyl coenzyme A  (peroxisome)

48. fatty acyl-CoA desaturase (n-C22:5CoA -> n-C22:6CoA), EC 1.14.19.1
   H+ + NADH(2-) + dioxygen + (7Z,10Z,13Z,16Z,19Z)-docosapentaenoyl-CoA(4-) => NAD(1-) + 2 H2O + docosahexaenoyl-CoA(4-)  (peroxisome)

49. fatty acid synthase  Polyunsaturated fatty acid biosynthesis EC:2.3.1.85
   3-Hydroxystearoyl-ACP <=> H2O + (2E)-Octadecenoyl-ACP  (cytoplasm)
   Genes: FASN
   Evidence: PMID 7567999

Subsystem: Fatty acid synthesis